Path2Models BMID000000140933: Arachidonic acid metabolism
Organism: Mycobacterium tuberculosis (strain F11)
1 reaction and 2 genes.
The model assigns no subsystems; reactions are grouped by the KEGG pathway of their KEGG reaction, so a group may be only a fragment of its pathway. Arrows are two-way because the pipeline did not curate directions.

1. (5-Glutamyl)-peptide:amino-acid 5-glutamyltransferase (MNXR59551_i), EC 2.3.2.2
   H(+) + an L-amino acid + leukotriene C4 <-> 5-L-glutamyl amino acid + leukotriene D4  (intracellular)
   Genes: TBFG_10788 or TBFG_12422

Genes: TBFG_10788, TBFG_12422